Phenylpropanoid biosynthesis in Escherichia coli DEC4F
Subsystem of AGORA2 Escherichia coli DEC4F, a genome-scale metabolic model of Escherichia coli DEC4F, version 2.01. It holds 4 reactions and 2 genes.

1. Coniferyl aldehyde:NADP oxidoreductase
   Coniferaldehyde + Water + Nicotinamide adenine dinucleotide phosphate ⇌ Ferulate + 2 proton + Nicotinamide adenine dinucleotide phosphate - reduced  (cytosol)
   Genes: BC56_RS17575 or WP_001299679.1

2. Coniferyl aldehyde:NAD oxidoreductase
   Coniferaldehyde + Water + Nicotinamide adenine dinucleotide ⇌ Ferulate + 2 proton + Nicotinamide adenine dinucleotide - reduced  (cytosol)
   Genes: BC56_RS17575 or WP_001299679.1

3. sinapoyl aldehyde:NADP oxidoreductase
   Water + Nicotinamide adenine dinucleotide phosphate + Sinapaldehyde ⇌ 2 proton + Nicotinamide adenine dinucleotide phosphate - reduced + Sinapate  (cytosol)
   Genes: BC56_RS17575 or WP_001299679.1

4. sinapoyl aldehyde:NAD oxidoreductase
   Water + Nicotinamide adenine dinucleotide + Sinapaldehyde ⇌ 2 proton + Nicotinamide adenine dinucleotide - reduced + Sinapate  (cytosol)
   Genes: WP_001299679.1 or BC56_RS17575